Amino Acid Metabolism in an organism or community that the file does not name
Subsystem of JX_bin_7_pep (JianfengLiu1/Biohydrogen_GEMs_iMeta), a genome-scale metabolic model of an organism or community that the file does not name. It holds 29 reactions and 3 genes.
The model file names no subsystems; reactions are grouped by the subsystem or pathway that their identifiers have in BiGG, VMH, KEGG or MetaCyc, so a group may be only a fragment of its pathway.

- Gly asn L + H2O <=> L-Asparagine + Glycine in the cytosol. Aminopeptidase, encoded by JX_bin_7_GM001531.
- Gly asp L + H2O <=> L-Aspartate + Glycine in the cytosol. Aminopeptidase, encoded by JX_bin_7_GM001531.
- Ala L asp L + H2O <=> L-Alanine + L-Aspartate in the cytosol. Aminopeptidase, encoded by JX_bin_7_GM001531.
- Ala-Gln + H2O <=> L-Alanine + L-Glutamine in the cytosol. Aminopeptidase, encoded by JX_bin_7_GM001531.
- H2O + H+ + Met L ala L C8H16N2O3S <=> L-Alanine + L-Methionine in the cytosol. Aminopeptidase, encoded by JX_bin_7_GM001531.
- Ala-L-Thr-L + H2O <=> L-Alanine + L-Threonine in the cytosol. Aminopeptidase, encoded by JX_bin_7_GM001531.
- L-alanylglycine + H2O <=> L-Alanine + Glycine in the cytosol. Aminopeptidase, encoded by JX_bin_7_GM001531.
- Ala L glu L + H2O <=> L-Alanine + L-Glutamate in the cytosol. Aminopeptidase, encoded by JX_bin_7_GM001531.
- Ala-Leu + H2O <=> L-Alanine + L-Leucine in the cytosol. Aminopeptidase, encoded by JX_bin_7_GM001531.
- Ala-His + H2O <=> L-Alanine + L-Histidine in the cytosol. Aminopeptidase, encoded by JX_bin_7_GM001531.
- Gly-Leu + H2O <=> Glycine + L-Leucine + H+ in the cytosol. Gly-Leu aminopeptidase, encoded by JX_bin_7_GM001531.
- Gly-Gln + H2O <=> L-Glutamine + Glycine in the cytosol. Aminopeptidase, encoded by JX_bin_7_GM001531.
- Gly glu L + H2O <=> L-Glutamate + Glycine in the cytosol. Aminopeptidase, encoded by JX_bin_7_GM001531.
- N2-Acetyl-L-ornithine + L-Glutamate <=> N-Acetyl-L-glutamate + Ornithine in the cytosol. Ornithine transacetylase (EC 2.3.1.35), encoded by JX_bin_7_GM001186.
- N-Acetyl-L-glutamate + ATP => N-Acetyl-L-glutamyl 5-phosphate + ADP in the cytosol. Acetylglutamate kinase, no gene assigned.
- Gly-Met + H2O <=> Glycine + L-Methionine in the cytosol. Aminopeptidase, encoded by JX_bin_7_GM001531.
- Gly-Cys + H2O <=> L-Cysteine + Glycine + H+ in the cytosol. Gly-Cys aminopeptidase, encoded by JX_bin_7_GM001531.
- Gly-Phe + H2O <=> Glycine + L-Phenylalanine + H+ in the cytosol. Gly-Phe aminopeptidase, encoded by JX_bin_7_GM001531.
- Gly-Tyr + H2O <=> Glycine + L-Tyrosine + H+ in the cytosol. Gly-Try aminopeptidase, encoded by JX_bin_7_GM001531.
- L-Aspartate + ATP + L-Citrulline => AMP + N(omega)-(L-Arginino)succinate + Diphosphate in the cytosol. Argininosuccinate synthase, reversible, no gene assigned.
- Gly pro L C7H12N2O3 + H2O => Glycine + H+ + L-Proline in the cytosol. Aminopeptidase, encoded by JX_bin_7_GM001531.
- H2O + Proline-histidine-glutamine tripeptide => L-Glutamate + L-Histidine + L-Proline in the cytosol. Aminopeptidase, encoded by JX_bin_7_GM001531.
- H2O + Lysine-glutamine-glycine tripeptide => L-Glutamate + Glycine + L-Lysine in the cytosol. Aminopeptidase, encoded by JX_bin_7_GM001531.
- Glycine-glycine-glutamine tripeptide + H2O => L-Glutamine + 2 Glycine in the cytosol. Aminopeptidase, encoded by JX_bin_7_GM001531.
- H2O + Serine-glutamine-glycine tripeptide => L-Glutamate + Glycine + L-Serine in the cytosol. Aminopeptidase, encoded by JX_bin_7_GM001531.
- LL-2,6-Diaminoheptanedioate + 2-Oxoglutarate => L-Glutamate + H2O + H+ + 2,3,4,5-Tetrahydrodipicolinate in the cytosol. LL-diaminopimelate aminotransferase (EC 2.6.1.83), encoded by JX_bin_7_GM001520.
- Isovaleryl-CoA + Phosphate => CoA + Isovaleryl phosphate in the cytosol. Isovaleryl coa phosphotransacetylation, no gene assigned.
- ADP + Isovaleryl phosphate => 3 methylbutanoic acid + ATP in the cytosol. Isovaleryl p acyl kinase, no gene assigned.
- L-Homoserine + O-Phospho-L-serine => O-Phospho-L-homoserine + L-Serine in the cytosol. Phosphoserine:homoserine phosphotransferase, no gene assigned.

Genes: JX_bin_7_GM001531, JX_bin_7_GM001520, JX_bin_7_GM001186